Cardiolipin Biosynthesis CL(a-13:0/a-17:0/18:2(9Z,11Z)/i-21:0)[rac] (PW576620)

Organism: Bos taurus
Category: Metabolic
Propagated by homology from PW371934

Summary
Cardiolipin (CL) is an important component of the inner mitochondrial membrane where it constitutes about 20% of the total lipid composition. It is essential for the optimal function of numerous enzymes that are involved in mitochondrial energy metabolism (Wikipedia). Cardiolipin biosynthesis occurs mainly in the mitochondria, but there also exists an alternative synthesis route for CDP-diacylglycerol that takes place in the endoplasmic reticulum. This second route may supplement this pathway. All membrane-localized enzymes are coloured dark green in the image. First, dihydroxyacetone phosphate (or glycerone phosphate) from glycolysis is used by the cytosolic enzyme glycerol-3-phosphate dehydrogenase [NAD(+)] to synthesize sn-glycerol 3-phosphate. Second, the mitochondrial outer membrane enzyme glycerol-3-phosphate acyltransferase esterifies an acyl-group to the sn-1 position of sn-glycerol 3-phosphate to form 1-acyl-sn-glycerol 3-phosphate (lysophosphatidic acid or LPA). Third, the enzyme 1-acyl-sn-glycerol-3-phosphate acyltransferase converts LPA into phosphatidic acid (PA or 1,2-diacyl-sn-glycerol 3-phosphate) by esterifying an acyl-group to the sn-2 position of the glycerol backbone. PA is then transferred to the inner mitochondrial membrane to continue cardiolipin synthesis. Fourth, magnesium-dependent phosphatidate cytidylyltransferase catalyzes the conversion of PA into CDP-diacylglycerol. Fifth, CDP-diacylglycerol--glycerol-3-phosphate 3-phosphatidyltransferase synthesizes phosphatidylglycerophosphate (PGP). Sixth, phosphatidylglycerophosphatase and protein-tyrosine phosphatase dephosphorylates PGP to form phosphatidylglycerol (PG). Last, cardiolipin synthase catalyzes the synthesis of cardiolipin by transferring a phosphatidyl group from a second CDP-diacylglycerol to PG. It requires a divalent metal cation cofactor.

Proteins
Glycerol-3-phosphate dehydrogenase [NAD(+)], cytoplasmic (GPD1, Q5EA88); Glycerol-3-phosphate dehydrogenase [NAD(+)], cytoplasmic (GPD1, Q2HJE6); Phosphatidate cytidylyltransferase 2 (CDS2, A0JNC1); CDP-diacylglycerol--glycerol-3-phosphate 3-phosphatidyltransferase, mitochondrial (PGS1, Q2KJ28); Glycerol-3-phosphate acyltransferase; 1-Acyl-sn-glycerol-3-phosphate acyltransferase epsilon; Phosphatidylglycerophosphatase and protein-tyrosine phosphatase 1; Cardiolipin synthase

Genes in the diagram
GPAM, AGPAT4, PTPMT1, CRLS1

Metabolites
Anteisoheptadecanoyl-CoA; Anteisotridecanoyl-CoA; CDP-DG(18:2(9Z,11Z)/i-21:0); CDP-DG(a-13:0/a-17:0); Coenzyme A; Cytidine monophosphate; Cytidine triphosphate; Dihydroxyacetone phosphate; Glycerol 3-phosphate; Hydrogen Ion; LysoPA(a-13:0/0:0); NAD; NADH; PA(a-13:0/a-17:0); PG(16:0/16:0); PGP(a-13:0/a-17:0); Phosphate; Pyrophosphate; Water

Reactions among these elements
1. Dihydroxyacetone phosphate + NADH => Glycerol 3-phosphate + NAD; catalyst: Glycerol-3-phosphate dehydrogenase [NAD(+)], cytoplasmic (GPD1)
2. Anteisotridecanoyl-CoA + Glycerol 3-phosphate => Coenzyme A + LysoPA(a-13:0/0:0); catalyst: Glycerol-3-phosphate acyltransferase
3. LysoPA(a-13:0/0:0) + Anteisoheptadecanoyl-CoA => PA(a-13:0/a-17:0) + Coenzyme A; catalyst: 1-Acyl-sn-glycerol-3-phosphate acyltransferase epsilon
4. Cytidine triphosphate + PA(a-13:0/a-17:0) => Pyrophosphate + CDP-DG(a-13:0/a-17:0); catalyst: Phosphatidate cytidylyltransferase 2
5. CDP-DG(a-13:0/a-17:0) + Glycerol 3-phosphate => PGP(a-13:0/a-17:0) + Cytidine monophosphate; catalyst: CDP-diacylglycerol--glycerol-3-phosphate 3-phosphatidyltransferase, mitochondrial